A KEGG organism pathway
Organism: Achromobacter xylosoxidans NBRC 15126 = ATCC 27061 (Prokaryotes > Bacteria > Betaproteobacteria > Achromobacter)
The steps and any description are KEGG's general ones. This genome's genes are matched to them by orthology.

Reactions
UDP-N-acetyl-alpha-D-glucosamine => UDP-N-acetyl-3-(1-carboxyvinyl)-D-glucosamine. Phosphoenolpyruvate + UDP-N-acetyl-alpha-D-glucosamine <=> UDP-N-acetyl-3-(1-carboxyvinyl)-D-glucosamine + Orthophosphate (R00660, EC 2.5.1.7). Catalysed by UDP-N-acetylglucosamine 1-carboxyvinyltransferase: AX27061_3582, AX27061_0198.
UDP-N-acetyl-3-(1-carboxyvinyl)-D-glucosamine => UDP-N-acetylmuramate. UDP-N-acetylmuramate + NAD+ <=> UDP-N-acetyl-3-(1-carboxyvinyl)-D-glucosamine + NADH + H+ (R03191, EC 1.3.1.98). Catalysed by UDP-N-acetylmuramate dehydrogenase: AX27061_1203.
UDP-N-acetylmuramate => UDP-N-acetylmuramoyl-L-alanine. ATP + UDP-N-acetylmuramate + L-Alanine <=> ADP + Orthophosphate + UDP-N-acetylmuramoyl-L-alanine (R03193, EC 6.3.2.8). Catalysed by UDP-N-acetylmuramate--alanine ligase: AX27061_0817.
UDP-N-acetylmuramoyl-L-alanine => UDP-N-acetylmuramoyl-L-alanyl-D-glutamate. ATP + UDP-N-acetylmuramoyl-L-alanine + D-Glutamate <=> ADP + Orthophosphate + UDP-N-acetylmuramoyl-L-alanyl-D-glutamate (R02783, EC 6.3.2.9). Catalysed by UDP-N-acetylmuramoylalanine--D-glutamate ligase: AX27061_0814.
UDPMurNAc(oyl-L-Ala-D-gamma-Glu-L-Lys-D-Ala-D-Ala) + di-trans,poly-cis-Undecaprenyl phosphate => MurAc(oyl-L-Ala-D-gamma-Glu-L-Lys-D-Ala-D-Ala)-diphospho-undecaprenol. UDPMurNAc(oyl-L-Ala-D-gamma-Glu-L-Lys-D-Ala-D-Ala) + di-trans,poly-cis-Undecaprenyl phosphate <=> UMP + MurAc(oyl-L-Ala-D-gamma-Glu-L-Lys-D-Ala-D-Ala)-diphospho-undecaprenol (R05629, EC 2.7.8.13). Catalysed by phospho-N-acetylmuramoyl-pentapeptide-transferase: AX27061_0813.
MurAc(oyl-L-Ala-D-gamma-Glu-L-Lys-D-Ala-D-Ala)-diphospho-undecaprenol => Undecaprenyl-diphospho-N-acetylmuramoyl-(N-acetylglucosamine)-L-alanyl-gamma-D-glutamyl-L-lysyl-D-alanyl-D-alanine. MurAc(oyl-L-Ala-D-gamma-Glu-L-Lys-D-Ala-D-Ala)-diphospho-undecaprenol + UDP-N-acetyl-alpha-D-glucosamine <=> Undecaprenyl-diphospho-N-acetylmuramoyl-(N-acetylglucosamine)-L-alanyl-gamma-D-glutamyl-L-lysyl-D-alanyl-D-alanine + UDP (R05662, EC 2.4.1.227). Catalysed by UDP-N-acetylglucosamine--N-acetylmuramyl-(pentapeptide) pyrophosphoryl-undecaprenol N-acetylglucosamine transferase: AX27061_0816.
UDP-N-acetylmuramoyl-L-alanyl-D-glutamate => UDP-N-acetylmuramoyl-L-alanyl-gamma-D-glutamyl-meso-2,6-diaminopimelate. ATP + UDP-N-acetylmuramoyl-L-alanyl-D-glutamate + meso-2,6-Diaminoheptanedioate <=> ADP + Orthophosphate + UDP-N-acetylmuramoyl-L-alanyl-gamma-D-glutamyl-meso-2,6-diaminopimelate (R02788, EC 6.3.2.13). Catalysed by MurE/MurF fusion protein: AX27061_0812.
UDP-N-acetylmuramoyl-L-alanyl-gamma-D-glutamyl-meso-2,6-diaminopimelate + D-Alanyl-D-alanine => UDP-N-acetylmuramoyl-L-alanyl-D-glutamyl-6-carboxy-L-lysyl-D-alanyl-D-alanine. ATP + UDP-N-acetylmuramoyl-L-alanyl-gamma-D-glutamyl-meso-2,6-diaminopimelate + D-Alanyl-D-alanine <=> ADP + Orthophosphate + UDP-N-acetylmuramoyl-L-alanyl-D-glutamyl-6-carboxy-L-lysyl-D-alanyl-D-alanine (R04617, EC 6.3.2.10). Catalysed by MurE/MurF fusion protein: AX27061_0812.
UDP-N-acetylmuramoyl-L-alanyl-D-glutamyl-6-carboxy-L-lysyl-D-alanyl-D-alanine + di-trans,poly-cis-Undecaprenyl phosphate => Undecaprenyl-diphospho-N-acetylmuramoyl-L-alanyl-D-glutamyl-meso-2,6-diaminopimeloyl-D-alanyl-D-alanine. UDP-N-acetylmuramoyl-L-alanyl-D-glutamyl-6-carboxy-L-lysyl-D-alanyl-D-alanine + di-trans,poly-cis-Undecaprenyl phosphate <=> UMP + Undecaprenyl-diphospho-N-acetylmuramoyl-L-alanyl-D-glutamyl-meso-2,6-diaminopimeloyl-D-alanyl-D-alanine (R05630, EC 2.7.8.13). Catalysed by phospho-N-acetylmuramoyl-pentapeptide-transferase: AX27061_0813.
Undecaprenyl-diphospho-N-acetylmuramoyl-L-alanyl-D-glutamyl-meso-2,6-diaminopimeloyl-D-alanyl-D-alanine => Undecaprenyl-diphospho-N-acetylmuramoyl-(N-acetylglucosamine)-L-alanyl-D-glutamyl-meso-2,6-diaminopimeloyl-D-alanyl-D-alanine. Undecaprenyl-diphospho-N-acetylmuramoyl-L-alanyl-D-glutamyl-meso-2,6-diaminopimeloyl-D-alanyl-D-alanine + UDP-N-acetyl-alpha-D-glucosamine <=> Undecaprenyl-diphospho-N-acetylmuramoyl-(N-acetylglucosamine)-L-alanyl-D-glutamyl-meso-2,6-diaminopimeloyl-D-alanyl-D-alanine + UDP (R05032, EC 2.4.1.227). Catalysed by UDP-N-acetylglucosamine--N-acetylmuramyl-(pentapeptide) pyrophosphoryl-undecaprenol N-acetylglucosamine transferase: AX27061_0816.
UDP-N-acetyl-3-(1-carboxyvinyl)-D-glucosamine => UDP-N-acetylmuramate. UDP-N-acetylmuramate + NADP+ <=> UDP-N-acetyl-3-(1-carboxyvinyl)-D-glucosamine + NADPH + H+ (R03192, EC 1.3.1.98). Catalysed by UDP-N-acetylmuramate dehydrogenase: AX27061_1203.
D-Alanine <=> D-Alanyl-D-alanine. ATP + 2 D-Alanine <=> ADP + Orthophosphate + D-Alanyl-D-alanine (R01150, EC 6.3.2.4). Catalysed by D-alanine-D-alanine ligase: AX27061_0818.
trans,trans-Farnesyl diphosphate => di-trans,poly-cis-Undecaprenyl diphosphate. trans,trans-Farnesyl diphosphate + 8 Isopentenyl diphosphate <=> di-trans,poly-cis-Undecaprenyl diphosphate + 8 Diphosphate (R06447, EC 2.5.1.31). Catalysed by undecaprenyl diphosphate synthase: AX27061_2495.
di-trans,poly-cis-Undecaprenyl diphosphate => di-trans,poly-cis-Undecaprenyl phosphate. di-trans,poly-cis-Undecaprenyl diphosphate + H2O <=> di-trans,poly-cis-Undecaprenyl phosphate + Orthophosphate (R05627, EC 3.6.1.27). Catalysed by undecaprenyl-diphosphatase: AX27061_4413; undecaprenyl-diphosphatase: AX27061_5036.

Other genes on the map
AX27061_0630: Monofunctional biosynthetic peptidoglycan transglycosylase [K03814; EC 2.4.99.28]
AX27061_5965: Multimodular transpeptidase-transglycosylase [K05366; EC 2.4.99.28, 3.4.16.4]
AX27061_2132: Multimodular transpeptidase-transglycosylase [K05366; EC 2.4.99.28, 3.4.16.4]
AX27061_3889: Penicillin-insensitive transglycosylase/transpeptidase PBP-1C [K05367; EC 2.4.99.28]
AX27061_5781: Penicillin-binding protein 2 (PBP-2) [K05515; EC 3.4.16.4]
AX27061_0811: Cell division protein FtsI [K03587; EC 3.4.16.4]
AX27061_4663: D-alanyl-D-alanine carboxypeptidase [K07258; EC 3.4.16.4]
AX27061_5885: D-alanyl-D-alanine carboxypeptidase [K07258; EC 3.4.16.4]
AX27061_4948: D-alanyl-D-alanine carboxypeptidase [K07259; EC 3.4.16.4, 3.4.21.-]

Compounds on the reference map, across all species
UDP-N-acetyl-alpha-D-glucosamine; D-Alanine; trans,trans-Farnesyl diphosphate; UDP-N-acetylmuramoyl-L-alanyl-D-glutamate; D-Alanyl-D-alanine; UDP-N-acetylmuramate; UDP-N-acetylmuramoyl-L-alanine; di-trans,poly-cis-Undecaprenyl diphosphate; UDP-N-acetyl-3-(1-carboxyvinyl)-D-glucosamine; UDPMurNAc(oyl-L-Ala-D-gamma-Glu-L-Lys-D-Ala-D-Ala); MurAc(oyl-L-Ala-D-gamma-Glu-L-Lys-D-Ala-D-Ala)-diphospho-undecaprenol; UDP-N-acetylmuramoyl-L-alanyl-gamma-D-glutamyl-meso-2,6-diaminopimelate; UDP-N-acetylmuramoyl-L-alanyl-D-glutamyl-6-carboxy-L-lysyl-D-alanyl-D-alanine; UDP-N-acetylmuramoyl-L-alanyl-gamma-D-glutamyl-L-lysine; Undecaprenyl-diphospho-N-acetylmuramoyl-(N-acetylglucosamine)-L-alanyl-gamma-D-glutamyl-L-lysyl-D-alanyl-D-alanine; Undecaprenyl-diphospho-N-acetylmuramoyl-(N-acetylglucosamine)-L-alanyl-D-isoglutaminyl-L-lysyl-D-alanyl-D-alanine; Undecaprenyl-diphospho-N-acetylmuramoyl-(N-acetylglucosamine)-L-alanyl-D-isoglutaminyl-L-lysyl-(glycyl)5-D-alanyl-D-alanine; Crosslinked peptidoglycan; Undecaprenyl-diphospho-N-acetylmuramoyl-L-alanyl-D-glutamyl-meso-2,6-diaminopimeloyl-D-alanyl-D-alanine; Undecaprenyl-diphospho-N-acetylmuramoyl-(N-acetylglucosamine)-L-alanyl-D-glutamyl-meso-2,6-diaminopimeloyl-D-alanyl-D-alanine; Undecaprenyl-diphospho-N-acetylmuramoyl-(N-acetylglucosamine)-L-alanyl-D-isoglutaminyl-L-lysyl-(glycyl)-D-alanyl-D-alanine; Undecaprenyl-diphospho-N-acetylmuramoyl-(N-acetylglucosamine)-L-alanyl-D-isoglutaminyl-L-lysyl-(glycyl)3-D-alanyl-D-alanine; Undecaprenyl-diphospho-N-acetylmuramoyl-(N-acetylglucosamine)-L-alanyl-gamma-D-glutamyl-L-lysyl-(L-alanyl-L-alanyl)-D-alanyl-D-alanine; Undecaprenyl-diphospho-N-acetylmuramoyl-(N-acetylglucosamine)-L-alanyl-gamma-D-glutamyl-L-lysyl-(L-alanyl)-D-alanyl-D-alanine; di-trans,poly-cis-Undecaprenyl phosphate; di-trans,poly-cis-Undecaprenol; UDP-N-acetyl-alpha-D-muramoyl-L-alanyl-L-glutamate

This pathway is Peptidoglycan biosynthesis - Achromobacter xylosoxidans NBRC 15126 = ATCC 27061.
KEGG pathway axn00550
Class: Metabolism > Glycan biosynthesis and metabolism

Peptidoglycan is a macromolecule made of long aminosugar strands cross-linked by short peptides. It forms the cell wall in bacteria surrounding the cytoplasmic membrane. The glycan strands are typically comprised of repeating N-acetylglucosamine (GlcNAc) and N-acetylmuramic acid (MurNAc) disaccharides. Each MurNAc is linked to a peptide of three to five amino acid residues. Disaccharide subunits are first assembled on the cytoplasmic side of the bacterial membrane on a polyisoprenoid anchor (lipid I and II). Polymerization of disaccharide subunits by transglycosylases and cross-linking of glycan strands by transpeptidases occur on the other side of the membrane. Bacterial cell wall biosynthesis inhibitors form a major class of antibiotics.

Related pathways
D-Amino acid metabolism; Amino sugar and nucleotide sugar metabolism; Terpenoid backbone biosynthesis
